One subsystem of iCZ870_MM (zhangxinyuya/ecCZ870), a genome-scale metabolic model of an organism or community that the file does not name: 10 reactions and 11 genes.
The model file names no subsystems; reactions are grouped by the subsystem or pathway that their identifiers have in BiGG, VMH, KEGG or MetaCyc, so a group may be only a fragment of its pathway.

- H2O + Thiamin => Toxopyrimidine + 4-Methyl-5--2-hydroxyethyl-thiazole in the cytosol. Thiamin hydrolase (EC 3.5.99.2), encoded by nagB [CEY17_RS13515].
- ATP + Toxopyrimidine <=> ADP + H+ + 4-Amino-5-phosphomethyl-2-methylpyrimidine in the cytosol. ATP:4-amino-5-hydroxymethyl-2-methylpyrimidine 5-phosphotransferase (EC 2.7.1.49), encoded by CEY17_RS07855.
- ATP + 4-Amino-5-phosphomethyl-2-methylpyrimidine <=> ADP + 4-Amino-2-methyl-5-diphosphomethylpyrimidine in the cytosol. ATP:4-amino-2-methyl-5-phosphomethylpyrimidine phosphotransferase (EC 2.7.4.7), encoded by CEY17_RS07855 or thiD [CEY17_RS15970].
- H+ + 4-Methyl-5--2-phosphoethyl-thiazole + 4-Amino-2-methyl-5-diphosphomethylpyrimidine => PPi + Thiamine phosphate in the cytosol. 2-methyl-4-amino-5-hydroxymethylpyrimidine-diphosphate:4-methyl-5-(2-phosphoethyl)-thiazole 2-methyl-4-aminopyridine-5-methenyltransferase (EC 2.5.1.3), encoded by CEY17_RS10000.
- ATP + Thiamine phosphate => ADP + TPP in the cytosol. ATP:thiamin-phosphate phosphotransferase (EC 2.7.4.16), encoded by CEY17_RS07135.
- Phosphate + H+ + Thiamin <=> H2O + Thiamine phosphate in the cytosol. thiamin monophosphate phosphohydrolase (EC 3.1.3.2), encoded by rsgA [CEY17_RS04100] or CEY17_RS11105 or CEY17_RS12445.
- S-Adenosyl-L-methionine + AIR <=> Formate + L-Methionine + H+ + CO + 4-Amino-5-phosphomethyl-2-methylpyrimidine + 5'-Deoxyadenosine in the cytosol. 5-amino-1-(5-phospho-D-ribosyl)imidazole formate-lyase (decarboxylating, 4-amino-2-methyl-5-phosphomethylpyrimidine-forming) (EC 4.1.99.17), no gene assigned.
- ATP + 4-Methyl-5--2-hydroxyethyl-thiazole => ADP + H+ + 4-Methyl-5--2-phosphoethyl-thiazole in the cytosol. ATP:4-methyl-5-(2-hydroxyethyl)-thiazole 2-phosphotransferase (EC 2.7.1.50), encoded by thiM [CEY17_RS07860].
- Pyruvate + H+ + Glyceraldehyde3-phosphate => CO2 + 1-deoxy-D-xylulose5-phosphate in the cytosol. 1-Deoxy-D-xylulose-5-phosphate pyruvate-lyase (carboxylating) (EC 2.2.1.7), encoded by dxs [CEY17_RS09010].
- L-Cysteine + C15811 => L-Alanine + C15812 in the cytosol. L-cysteine:[ThiI] sulfurtransferase (EC 2.8.1.7), encoded by CEY17_RS08375.

Subsystem: Thiamine metabolism